One subsystem of Path2Models BMID000000140698, a genome-scale metabolic model of Blochmannia pennsylvanicus (strain BPEN): 1 reaction and 4 genes.
The model assigns no subsystems; reactions are grouped by the KEGG pathway of their KEGG reaction, so a group may be only a fragment of its pathway. Arrows are two-way because the pipeline did not curate directions.

1. Acetyl-CoA:carbon-dioxide ligase (ADP-forming), EC 6.4.1.2
   H(+) + malonyl-CoA(5-) + ADP + phosphate <=> acetyl-CoA(4-) + ATP + bicarbonate  (intracellular)
   Genes: BPEN_295 or BPEN_299 or BPEN_300 or BPEN_511

Subsystem: Aflatoxin biosynthesis